Genome-scale model of Yarrowia lipolytica W29 (yhong075-sketch/iyali26_gem): Folate biosynthesis
Organism: Yarrowia lipolytica
13 reactions and 9 genes.

- chorismate + L-glutamine → L-glutamate + 4-amino-4-deoxychorismate in the cytoplasm. 4-amino-4-deoxychorismate synthase (EC 2.6.1.85, 6.3.5.8), encoded by COBRAProtein49 [YALI1A05459g]. Rhea 11672, 11673; KEGG R01716; MetaNetX MNXR95440.
- 4-amino-4-deoxychorismate → pyruvate + 4-aminobenzoate in the cytoplasm. 4-aminobenzoate synthase (EC 4.1.3.38), encoded by YALI1_D20061g [YALI1D20061g]. Rhea 16201, 16202; KEGG R05553; MetaNetX MNXR95436.
- L-glutamate + ATP + 7,8-dihydropteroate → H+_p+1 + phosphate + ADP + dihydrofolic acid in the cytoplasm. dihydrofolate synthase (EC 6.3.2.17, 6.3.2.12), encoded by COBRAProtein277 [YALI1A09911g] or COBRAProtein278 [YALI1E29179g]. Rhea 23584, 23585; KEGG R02237; MetaNetX MNXR140043.
- 3 H+_p+1 + NADPH + dihydrofolic acid → NADP(+)_C21H28N7O17P3 + THF in the cytoplasm. dihydrofolate reductase (EC 1.5.1.3), encoded by YALI1_C17947g [YALI1C17947g]. Rhea 15009, 15010; KEGG R00939; MetaNetX MNXR190914.
- L-glutamate + ATP + THF ⇌ phosphate + ADP + 5,6,7,8-tetrahydrofolyl-L-glutamic acid in the cytoplasm. tetrahydrofolate:L-glutamate gamma-ligase (ADP-forming) (EC 6.3.2.17), encoded by COBRAProtein277 [YALI1A09911g] or COBRAProtein278 [YALI1E29179g]. KEGG R00942; MetaNetX MNXR143412.
- 7,8-dihydroneopterin → 2-amino-6-(hydroxymethyl)-7,8-dihydropteridin-4-ol + glycolaldehyde in the mitochondria. dihydroneopterin aldolase (EC 4.1.2.25), encoded by YALI1_A03069g [YALI1A03069g]. MetaNetX MNXR142504.
- 2-amino-6-(hydroxymethyl)-7,8-dihydropteridin-4-ol + ATP → (2-amino-4-hydroxy-7,8-dihydropteridin-6-yl)methyl trihydrogen diphosphate + AMP in the mitochondria. 2-amino-4-hydroxy-6-hydroxymethyldihydropteridine diphosphokinase (EC 2.7.6.3), encoded by YALI1_A03069g [YALI1A03069g]. MetaNetX MNXR142505.
- (2-amino-4-hydroxy-7,8-dihydropteridin-6-yl)methyl trihydrogen diphosphate + 4-aminobenzoate → diphosphate + 7,8-dihydropteroate + H+_p+1 in the mitochondria. dihydropteroate synthase (EC 2.5.1.15, 2.5.1.-), encoded by YALI1_A03069g [YALI1A03069g]. Rhea 30887, 30888; KEGG R03066; MetaNetX MNXR140386.
- 3 H+_p+1 + NADPH + dihydrofolic acid → THF + NADP(+)_C21H28N7O17P3 in the mitochondria. dihydrofolate reductase (EC 1.5.1.3), encoded by YALI1_C17947g [YALI1C17947g]. Rhea 15009, 15010; KEGG R00939; MetaNetX MNXR190914.
- 2-amino-6-(hydroxymethyl)-7,8-dihydropteridin-4-ol + 4-aminobenzoate → H2O + 7,8-dihydropteroate + H+_p+1 in the mitochondria. dihydropteroate synthase (EC 2.5.1.15, 2.5.1.-), encoded by YALI1_A03069g [YALI1A03069g]. Rhea 30887, 30888; KEGG R03066; MetaNetX MNXR140386.
- H2O + 7,8-dihydroneopterin 3'-phosphate → phosphate + 7,8-dihydroneopterin in the cytoplasm. dihydroneopterin monophosphate dephosphorylase (EC 3.6.1.-, 3.6.-.-), encoded by COBRAProtein279 [YALI1E39676g]. MetaNetX MNXR151449.
- H2O + GTP → formate + 7,8-dihydroneopterin 3'-triphosphate in the cytoplasm. GTP cyclohydrolase I (EC 3.5.4.16), encoded by YALI1_A10254g [YALI1A10254g]. MetaNetX MNXR180469.
- 3 H2O + 7,8-dihydroneopterin 3'-triphosphate → 3 phosphate + 7,8-dihydroneopterin in the cytoplasm. alkaline phosphatase (dihydroneopterin) (EC 3.1.3.1), encoded by YALI1_F22321g [YALI1F22321g]. MetaNetX MNXR151842.

Genes: YALI1_A03069g, COBRAProtein49, YALI1_D20061g, YALI1_F22321g, YALI1_C17947g, COBRAProtein277, COBRAProtein278, COBRAProtein279, YALI1_A10254g